Protein export - Sulfurospirillum sp. hDNRA2
KEGG pathway sulh03060
Organism: Sulfurospirillum sp. hDNRA2 (Prokaryotes > Bacteria > Campylobacterota > Sulfurospirillum)
Projected from a reference pathway through KEGG orthologs, so not all of it need apply to this organism.
Only part of this genome's gene assignments is listed here.
Class: Genetic Information Processing > Folding, sorting and degradation

## Genes
- ffs (NL930_00035): signal recognition particle 4.5S RNA [K01983]
- secG (NL930_12995): preprotein translocase subunit SecG [K03075]
